Cardiolipin Biosynthesis CL(i-16:0/i-17:0/i-17:0/i-22:0) (PW550222)

Organism: Mus musculus
Category: Metabolic
Propagated by homology from PW478408

Summary:
Cardiolipin (CL) is an important component of the inner mitochondrial membrane where it constitutes about 20% of the total lipid composition. It is essential for the optimal function of numerous enzymes that are involved in mitochondrial energy metabolism (Wikipedia). Cardiolipin biosynthesis occurs mainly in the mitochondria, but there also exists an alternative synthesis route for CDP-diacylglycerol that takes place in the endoplasmic reticulum. This second route may supplement this pathway. All membrane-localized enzymes are coloured dark green in the image. First, dihydroxyacetone phosphate (or glycerone phosphate) from glycolysis is used by the cytosolic enzyme glycerol-3-phosphate dehydrogenase [NAD(+)] to synthesize sn-glycerol 3-phosphate. Second, the mitochondrial outer membrane enzyme glycerol-3-phosphate acyltransferase esterifies an acyl-group to the sn-1 position of sn-glycerol 3-phosphate to form 1-acyl-sn-glycerol 3-phosphate (lysophosphatidic acid or LPA). Third, the enzyme 1-acyl-sn-glycerol-3-phosphate acyltransferase converts LPA into phosphatidic acid (PA or 1,2-diacyl-sn-glycerol 3-phosphate) by esterifying an acyl-group to the sn-2 position of the glycerol backbone. PA is then transferred to the inner mitochondrial membrane to continue cardiolipin synthesis. Fourth, magnesium-dependent phosphatidate cytidylyltransferase catalyzes the conversion of PA into CDP-diacylglycerol. Fifth, CDP-diacylglycerol--glycerol-3-phosphate 3-phosphatidyltransferase synthesizes phosphatidylglycerophosphate (PGP). Sixth, phosphatidylglycerophosphatase and protein-tyrosine phosphatase dephosphorylates PGP to form phosphatidylglycerol (PG). Last, cardiolipin synthase catalyzes the synthesis of cardiolipin by transferring a phosphatidyl group from a second CDP-diacylglycerol to PG. It requires a divalent metal cation cofactor.

Proteins:
Glycerol-3-phosphate dehydrogenase [NAD(+)], cytoplasmic (Gpd1, P13707); Glycerol-3-phosphate dehydrogenase [NAD(+)], cytoplasmic (Gpd1, Q5DTS5); 1-Acyl-sn-glycerol-3-phosphate acyltransferase epsilon (Agpat5, Q9D1E8); 1-acyl-sn-glycerol-3-phosphate acyltransferase epsilon (Agpat5, Q8CGN6); Phosphatidate cytidylyltransferase 2 (Cds2, Q99L43); Phosphatidate cytidylyltransferase 2 (Cds2, Q6NSU1); CDP-diacylglycerol--glycerol-3-phosphate 3-phosphatidyltransferase, mitochondrial (Pgs1, Q8BHF7); CDP-diacylglycerol--glycerol-3-phosphate 3-phosphatidyltransferase, mitochondrial (Pgs1, Q8R4R7); Phosphatidylglycerophosphatase and protein-tyrosine phosphatase 1 (Ptpmt1, Q66GT5); Phosphatidylglycerophosphatase and protein-tyrosine phosphatase 1 (Ptpmt1, Q9D622); Glycerol-3-phosphate acyltransferase; Cardiolipin synthase

Genes in the diagram:
Gpam, Crls1

Metabolites:
CDP-DG(i-16:0/i-17:0); CDP-DG(i-17:0/i-22:0); Coenzyme A; Cytidine monophosphate; Cytidine triphosphate; Dihydroxyacetone phosphate; Glycerol 3-phosphate; Hydrogen Ion; Isoheptadecanoyl-CoA; Isohexadecanoyl-CoA; NAD; NADH; PG(16:0/16:0); Phosphate; Pyrophosphate; Water

Reactions among these elements:
1. Dihydroxyacetone phosphate + NADH => Glycerol 3-phosphate + NAD; catalyst: Glycerol-3-phosphate dehydrogenase [NAD(+)], cytoplasmic (Gpd1)